Glycerolipid metabolism in Levilactobacillus koreensis
Subsystem of KBase model GCF_001050435.1, a genome-scale metabolic model of Levilactobacillus koreensis. It holds 4 reactions and 10 genes.
The model file names no subsystems; reactions are grouped by the subsystem or pathway that their identifiers have in BiGG, VMH, KEGG or MetaCyc, so a group may be only a fragment of its pathway.

1. glycerol:NAD+ 2-oxidoreductase (rxn00762_c0), EC 1.1.1.6
   NAD + Glycerol <-> NADH + H+ + Glycerone  (cytosol)
   Genes: ABN16_RS04205 and ABN16_RS05630

2. ATP:glycerol 3-phosphotransferase (rxn00615_c0), EC 2.7.1.30
   ATP + Glycerol <-> ADP + H+ + Glycerol-3-phosphate  (cytosol)
   Genes: ABN16_RS07010 and ABN16_RS13030

3. Glycerol:NAD+ oxidoreductase (rxn00763_c0), EC 1.1.1.-, 1.1.1.1, 1.1.1.21
   NAD + Glycerol <-> NADH + H+ + D-Glyceraldehyde  (cytosol)
   Genes: ABN16_RS03225 and ABN16_RS05110 and ABN16_RS04980 and ABN16_RS00005 and ABN16_RS06330

4. propane-1,3-diol:NAD+ 1-oxidoreductase (rxn02235_c0), EC 1.1.1.202
   NAD + 1,3-Propanediol <-> NADH + H+ + 3-Hydroxypropanal  (cytosol)
   Genes: ABN16_RS04455